Pathway: Biosynthesis of secondary metabolites - Candida albicans (part 3 of 3)
KEGG pathway cal01110
Organism: Candida albicans (Eukaryotes > Fungi > Ascomycetes > Pichiomycetes)
The steps and any description are KEGG's general ones. This genome's genes are matched to them by orthology.

Further reactions
4-Hydroxy-3-polyprenylbenzoate <=> 3,4-Dihydroxy-5-polyprenylbenzoate. 4-Hydroxy-3-polyprenylbenzoate + 2 Reduced [2Fe-2S] ferredoxin + Oxygen + 2 H+ <=> 3,4-Dihydroxy-5-polyprenylbenzoate + 2 Oxidized [2Fe-2S] ferredoxin + H2O (R08770, EC 1.14.15.45). Catalysed by 4-hydroxy-3-polyprenylbenzoate 5-hydroxylase / 2-methoxy-6-polyprenylphenol 4-hydroxylase: COQ6 (CAALFM_C103550CA).
3,4-Dihydroxy-5-polyprenylbenzoate <=> 3-Methoxy-4-hydroxy-5-polyprenylbenzoate. 3,4-Dihydroxy-5-polyprenylbenzoate + S-Adenosyl-L-methionine <=> 3-Methoxy-4-hydroxy-5-polyprenylbenzoate + S-Adenosyl-L-homocysteine (R08771, EC 2.1.1.114). Catalysed by polyprenyldihydroxybenzoate methyltransferase / 3-demethylubiquinol 3-O-methyltransferase: COQ3 (CAALFM_C601840CA).
3-Methoxy-4-hydroxy-5-polyprenylbenzoate <=> 2-Polyprenyl-6-methoxyphenol. 3-Methoxy-4-hydroxy-5-polyprenylbenzoate <=> 2-Polyprenyl-6-methoxyphenol + CO2 (R08772, EC 4.1.1.130). Catalysed by 4-hydroxy-3-methoxy-5-polyprenylbenzoate decarboxylase: COQ4 (CAALFM_C103160CA).
2-Polyprenyl-6-methoxyphenol <=> 2-Polyprenyl-6-methoxy-1,4-benzoquinone. 2-Polyprenyl-6-methoxyphenol + Oxygen <=> 2-Polyprenyl-6-methoxy-1,4-benzoquinone + H2O (R08773, EC 1.14.13.-). Catalysed by 4-hydroxy-3-polyprenylbenzoate 5-hydroxylase / 2-methoxy-6-polyprenylphenol 4-hydroxylase: COQ6.
2-Polyprenyl-6-methoxy-1,4-benzoquinone <=> 2-Polyprenyl-3-methyl-6-methoxy-1,4-benzoquinone. 2-Polyprenyl-6-methoxy-1,4-benzoquinone + S-Adenosyl-L-methionine <=> 2-Polyprenyl-3-methyl-6-methoxy-1,4-benzoquinone + S-Adenosyl-L-homocysteine (R08774). Catalysed by 2-methoxy-6-polyprenyl-1,4-benzoquinol methylase: COQ5.
2-Polyprenyl-3-methyl-6-methoxy-1,4-benzoquinone <=> 2-Polyprenyl-3-methyl-5-hydroxy-6-methoxy-1,4-benzoquinone. 2-Polyprenyl-3-methyl-6-methoxy-1,4-benzoquinone + Reduced acceptor + Oxygen <=> 2-Polyprenyl-3-methyl-5-hydroxy-6-methoxy-1,4-benzoquinone + Acceptor + H2O (R08775, EC 1.14.13.-). Catalysed by 3-demethoxyubiquinol 3-hydroxylase: CaO19.1940.
2-Polyprenyl-3-methyl-5-hydroxy-6-methoxy-1,4-benzoquinone <=> Ubiquinone. 2-Polyprenyl-3-methyl-5-hydroxy-6-methoxy-1,4-benzoquinone + S-Adenosyl-L-methionine <=> Ubiquinone + S-Adenosyl-L-homocysteine (R08781, EC 2.1.1.64). Catalysed by polyprenyldihydroxybenzoate methyltransferase / 3-demethylubiquinol 3-O-methyltransferase: COQ3.
2-Polyprenyl-3-methyl-6-methoxy-1,4-benzoquinone <=> 2-Polyprenyl-3-methyl-5-hydroxy-6-methoxy-1,4-benzoquinone. 2-Polyprenyl-3-methyl-6-methoxy-1,4-benzoquinone + NADH + Oxygen <=> 2-Polyprenyl-3-methyl-5-hydroxy-6-methoxy-1,4-benzoquinone + NAD+ + H2O (R13408, EC 1.14.13.253). Catalysed by 3-demethoxyubiquinone 3-hydroxylase (NADH): CaO19.1940.
D-Fructose 6-phosphate <=> D-Fructose 1,6-bisphosphate. ATP + D-Fructose 6-phosphate <=> ADP + D-Fructose 1,6-bisphosphate (R00756, EC 2.7.1.11). Catalysed by 6-phosphofructokinase 1: PFK1 (CAALFM_C504810WA), PFK2 (CAALFM_C701800CA).
D-Fructose 1,6-bisphosphate <=> Glycerone phosphate + D-Glyceraldehyde 3-phosphate (R01068, EC 4.1.2.13). Catalysed by fructose-bisphosphate aldolase, class II: FBA1 (CAALFM_C401750CA).
D-Glyceraldehyde 3-phosphate <=> Glycerone phosphate (R01015, EC 5.3.1.1). Catalysed by triosephosphate isomerase (TIM): TPI1 (CAALFM_C307440WA).
D-Glyceraldehyde 3-phosphate <=> 3-Phospho-D-glyceroyl phosphate. D-Glyceraldehyde 3-phosphate + Orthophosphate + NAD+ <=> 3-Phospho-D-glyceroyl phosphate + NADH + H+ (R01061, EC 1.2.1.12). Catalysed by glyceraldehyde 3-phosphate dehydrogenase (phosphorylating): TDH3 (CAALFM_C306870WA).
D-Glyceraldehyde 3-phosphate + D-Fructose 6-phosphate <=> D-Erythrose 4-phosphate + D-Xylulose 5-phosphate. D-Fructose 6-phosphate + D-Glyceraldehyde 3-phosphate <=> D-Erythrose 4-phosphate + D-Xylulose 5-phosphate (R01067, EC 2.2.1.1). Catalysed by transketolase: TKL1 (CAALFM_C108320WA).
D-Glyceraldehyde 3-phosphate + Sedoheptulose 7-phosphate <=> D-Xylulose 5-phosphate + D-Ribose 5-phosphate. Sedoheptulose 7-phosphate + D-Glyceraldehyde 3-phosphate <=> D-Ribose 5-phosphate + D-Xylulose 5-phosphate (R01641, EC 2.2.1.1). Catalysed by transketolase: TKL1.
D-Ribose 5-phosphate <=> 5-Phospho-alpha-D-ribose 1-diphosphate. ATP + D-Ribose 5-phosphate <=> AMP + 5-Phospho-alpha-D-ribose 1-diphosphate (R01049, EC 2.7.6.1). Catalysed by ribose-phosphate pyrophosphokinase: PRS1 (CAALFM_C202510WA), PRS5 (CAALFM_C207890WA), CaO19.4611 (CAALFM_C401820CA), CaO19.969 (CAALFM_C500260WA).
D-Ribose 5-phosphate <=> D-Ribulose 5-phosphate (R01056, EC 5.3.1.6). Catalysed by ribose 5-phosphate isomerase A: RKI1 (CAALFM_C301480CA).
D-Glyceraldehyde 3-phosphate + Sedoheptulose 7-phosphate <=> D-Erythrose 4-phosphate + D-Fructose 6-phosphate. Sedoheptulose 7-phosphate + D-Glyceraldehyde 3-phosphate <=> D-Erythrose 4-phosphate + D-Fructose 6-phosphate (R08575, EC 2.2.1.2). Catalysed by transaldolase: TAL1 (CAALFM_CR03720WA).
D-Fructose 6-phosphate <=> D-Fructose 1,6-bisphosphate. D-Fructose 1,6-bisphosphate + H2O <=> D-Fructose 6-phosphate + Orthophosphate (R00762, EC 3.1.3.11). Catalysed by fructose-1,6-bisphosphatase I: FBP1 (CAALFM_C307830WA).
L-2-Aminoadipate <=> 2-Oxoadipate. L-2-Aminoadipate + 2-Oxoglutarate <=> 2-Oxoadipate + L-Glutamate (R01939, EC 2.6.1.39). Catalysed by aromatic amino acid aminotransferase I / 2-aminoadipate transaminase: ARO8.
2-Oxoadipate <=> Glutaryl-CoA. 2-Oxoadipate + CoA + NAD+ <=> Glutaryl-CoA + CO2 + NADH + H+ (R01933, EC 1.2.1.-). Catalysed by dihydrolipoyl dehydrogenase: LPD1; 2-oxoglutarate dehydrogenase E2 component (dihydrolipoamide succinyltransferase): KGD2.
L-2-Aminoadipate <=> L-2-Aminoadipate adenylate. L-2-Aminoadipate + ATP <=> L-2-Aminoadipate adenylate + Diphosphate (R03098, EC 1.2.1.95). Catalysed by L-2-aminoadipate reductase: LYS2 (CAALFM_C102820WA).
L-2-Aminoadipate adenylate <=> alpha-Aminoadipoyl-S-acyl enzyme. L-2-Aminoadipate adenylate + Holo-Lys2 <=> alpha-Aminoadipoyl-S-acyl enzyme + AMP (R04863, EC 1.2.1.95). Catalysed by L-2-aminoadipate reductase: LYS2.
alpha-Aminoadipoyl-S-acyl enzyme <=> L-2-Aminoadipate 6-semialdehyde. alpha-Aminoadipoyl-S-acyl enzyme + NADPH + H+ <=> L-2-Aminoadipate 6-semialdehyde + Holo-Lys2 + NADP+ (R04390, EC 1.2.1.95). Catalysed by L-2-aminoadipate reductase: LYS2.
N6-(L-1,3-Dicarboxypropyl)-L-lysine <=> L-Lysine. N6-(L-1,3-Dicarboxypropyl)-L-lysine + NAD+ + H2O <=> L-Lysine + 2-Oxoglutarate + NADH + H+ (R00715, EC 1.5.1.7). Catalysed by saccharopine dehydrogenase (NAD+, L-lysine forming): LYS1 (CAALFM_C405320WA).
L-2-Aminoadipate 6-semialdehyde <=> N6-(L-1,3-Dicarboxypropyl)-L-lysine. N6-(L-1,3-Dicarboxypropyl)-L-lysine + NADP+ + H2O <=> L-Glutamate + L-2-Aminoadipate 6-semialdehyde + NADPH + H+ (R02315, EC 1.5.1.10). Catalysed by saccharopine dehydrogenase (NADP+, L-glutamate forming): LYS9 (CAALFM_C306590WA).
Cephalosporin C <=> (7R)-7-(5-Carboxy-5-oxopentanoyl)aminocephalosporinate. Cephalosporin C + H2O + Oxygen <=> (7R)-7-(5-Carboxy-5-oxopentanoyl)aminocephalosporinate + Ammonia + Hydrogen peroxide (R07400, EC 1.4.3.3). Catalysed by D-amino-acid oxidase: DAO1 (CAALFM_C103670CA), DAO2 (CAALFM_C403380CA), IFG3 (CAALFM_C500450CA).
S-Adenosyl-L-methionine <=> S-Adenosylmethioninamine. S-Adenosyl-L-methionine + H+ <=> S-Adenosylmethioninamine + CO2 (R00178, EC 4.1.1.50). Catalysed by S-adenosylmethionine decarboxylase: SPE2 (CAALFM_C500700CA).
L-Arginine <=> Urea + L-Ornithine. L-Arginine + H2O <=> L-Ornithine + Urea (R00551, EC 3.5.3.1). Catalysed by arginase: CAR1 (CAALFM_C504490CA).
Urea <=> Urea-1-carboxylate. ATP + Urea + HCO3- <=> ADP + Orthophosphate + Urea-1-carboxylate (R00774, EC 6.3.4.6). Catalysed by urea carboxylase / allophanate hydrolase: DUR1 (CAALFM_C104660WA).
Urea-1-carboxylate <=> CO2. Urea-1-carboxylate + H2O <=> 2 CO2 + 2 Ammonia (R00005, EC 3.5.1.54). Catalysed by urea carboxylase / allophanate hydrolase: DUR1.
Prephenate <=> 3-(4-Hydroxyphenyl)pyruvate. Prephenate + NADP+ <=> 3-(4-Hydroxyphenyl)pyruvate + CO2 + NADPH + H+ (R01730, EC 1.3.1.13). Catalysed by prephenate dehydrogenase (NADP+): TYR1 (CAALFM_C401880WA).
Isocitrate <=> 2-Oxoglutarate. Isocitrate + NAD+ <=> 2-Oxoglutarate + CO2 + NADH + H+ (R00709, EC 1.1.1.41). Catalysed by isocitrate dehydrogenase (NAD+): IDH1 (CAALFM_C109630WA), IDH2 (CAALFM_C203080WA).
Isocitrate <=> Oxalosuccinate. Isocitrate + NADP+ <=> Oxalosuccinate + NADPH + H+ (R01899, EC 1.1.1.42). Catalysed by isocitrate dehydrogenase: IDP1 (CAALFM_C205890CA), IDP2 (CAALFM_CR02360WA).
Oxalosuccinate <=> 2-Oxoglutarate. Oxalosuccinate <=> 2-Oxoglutarate + CO2 (R00268, EC 1.1.1.42). Catalysed by isocitrate dehydrogenase: IDP1, IDP2.
(S)-Malate <=> Fumarate. (S)-Malate <=> Fumarate + H2O (R01082, EC 4.2.1.2). Catalysed by fumarate hydratase, class II: FUM12 (CAALFM_C307640CA), FUM11 (CAALFM_CR04530WA).
D-Glucose 1-phosphate <=> alpha-D-Glucose 6-phosphate (R00959, EC 5.4.2.2). Catalysed by phosphoglucomutase: CaO19.6739 (CAALFM_C307490WA), PGM2 (CAALFM_CR02820WA).
alpha-D-Glucose 6-phosphate <=> beta-D-Glucose 6-phosphate (R02739, EC 5.1.3.15, 5.3.1.9). Catalysed by glucose-6-phosphate 1-epimerase: CaO19.1946 (CAALFM_C501230CA); glucose-6-phosphate isomerase: PGI1 (CAALFM_CR06340CA).
beta-D-Glucose 6-phosphate <=> D-Glucono-1,5-lactone 6-phosphate. beta-D-Glucose 6-phosphate + NADP+ <=> D-Glucono-1,5-lactone 6-phosphate + NADPH + H+ (R02736, EC 1.1.1.363, 1.1.1.49). Catalysed by glucose-6-phosphate 1-dehydrogenase: ZWF1 (CAALFM_C108980CA).
D-Glucono-1,5-lactone 6-phosphate <=> 6-Phospho-D-gluconate. D-Glucono-1,5-lactone 6-phosphate + H2O <=> 6-Phospho-D-gluconate (R02035, EC 3.1.1.31). Catalysed by 6-phosphogluconolactonase: CaO19.1355 (CAALFM_C209970CA), SOL3 (CAALFM_CR06700CA).
6-Phospho-D-gluconate <=> D-Ribulose 5-phosphate. 6-Phospho-D-gluconate + NADP+ <=> D-Ribulose 5-phosphate + CO2 + NADPH + H+ (R01528, EC 1.1.1.44). Catalysed by 6-phosphogluconate dehydrogenase: GND1 (CAALFM_C113860CA).
6-Phospho-D-gluconate <=> D-Ribulose 5-phosphate. 6-Phospho-D-gluconate + NAD+ <=> D-Ribulose 5-phosphate + CO2 + NADH + H+ (R10221, EC 1.1.1.343). Catalysed by 6-phosphogluconate dehydrogenase: GND1.
beta-D-Glucose 6-phosphate <=> D-Glucono-1,5-lactone 6-phosphate. beta-D-Glucose 6-phosphate + NAD+ <=> D-Glucono-1,5-lactone 6-phosphate + NADH + H+ (R10907, EC 1.1.1.363). Catalysed by glucose-6-phosphate 1-dehydrogenase: ZWF1.
alpha-D-Glucose 6-phosphate <=> beta-D-Fructose 6-phosphate (R02740, EC 5.3.1.9). Catalysed by glucose-6-phosphate isomerase: PGI1.
alpha-D-Glucose 6-phosphate <=> D-Fructose 6-phosphate (R13199, EC 5.3.1.9). Catalysed by glucose-6-phosphate isomerase: PGI1.
D-Glucose 1-phosphate <=> D-Glucose 6-phosphate (R08639, EC 5.4.2.2). Catalysed by phosphoglucomutase: CaO19.6739, PGM2.
D-Glucose 6-phosphate <=> D-Glucose. ATP + D-Glucose <=> ADP + D-Glucose 6-phosphate (R00299, EC 2.7.1.1). Catalysed by hexokinase: HXK1 (CAALFM_C604580WA), HXK2 (CAALFM_CR04510WA), GLK1 (CAALFM_CR07150WA), GLK4 (CAALFM_CR07490CA).
D-Gluconic acid <=> 6-Phospho-D-gluconate. ATP + D-Gluconic acid <=> ADP + 6-Phospho-D-gluconate (R01737, EC 2.7.1.12). Catalysed by gluconokinase: CaO19.4520 (CAALFM_C204340CA).
D-Glucose 6-phosphate <=> D-Fructose 6-phosphate (R00771, EC 5.3.1.9). Catalysed by glucose-6-phosphate isomerase: PGI1.
D-Glucose 6-phosphate <=> 1D-myo-Inositol 3-phosphate (R07324, EC 5.5.1.4). Catalysed by myo-inositol-1-phosphate synthase: INO1 (CAALFM_CR10100CA).
Starch <=> D-Glucose 1-phosphate. Starch + Orthophosphate <=> Amylose + D-Glucose 1-phosphate (R02111, EC 2.4.1.1). Catalysed by glycogen phosphorylase: GPH1 (CAALFM_C700930WA); glycogen debranching enzyme: GDB1 (CAALFM_C405140CA).
alpha,alpha-Trehalose <=> D-Glucose. alpha,alpha-Trehalose + H2O <=> 2 D-Glucose (R00010, EC 3.2.1.28). Catalysed by alpha,alpha-trehalase: NTH1 (CAALFM_CR00560WA); alpha,alpha-trehalase: ATC1 (CAALFM_C106940CA).
L-Homoserine <=> O-Succinyl-L-homoserine. Succinyl-CoA + L-Homoserine <=> CoA + O-Succinyl-L-homoserine (R01777, EC 2.3.1.46). Catalysed by homoserine O-acetyltransferase/O-succinyltransferase: MET2 (CAALFM_CR02170WA).
O-Succinyl-L-homoserine <=> Succinate + L-Cystathionine. O-Succinyl-L-homoserine + L-Cysteine <=> L-Cystathionine + Succinate (R03260, EC 2.5.1.48). Catalysed by cystathionine gamma-synthase: STR2 (CAALFM_C103760CA).
Succinate <=> Succinyl-CoA. GTP + Succinate + CoA <=> GDP + Orthophosphate + Succinyl-CoA (R00432, EC 6.2.1.4). Catalysed by succinyl-CoA synthetase alpha subunit: LSC1 (CAALFM_C101690CA); succinyl-CoA synthetase beta subunit: LSC2 (CAALFM_CR06760CA).
Succinate <=> Succinyl-CoA. ITP + Succinate + CoA <=> IDP + Orthophosphate + Succinyl-CoA (R00727, EC 6.2.1.4). Catalysed by succinyl-CoA synthetase alpha subunit: LSC1; succinyl-CoA synthetase beta subunit: LSC2.
Succinate <=> Fumarate. Quinone + Succinate <=> Hydroquinone + Fumarate (R02164, EC 1.3.5.1). Catalysed by succinate dehydrogenase (ubiquinone) flavoprotein subunit: SDH1 (CAALFM_C105260CA), SDH12 (CAALFM_C406610CA); succinate dehydrogenase (ubiquinone) iron-sulfur subunit: SDH2 (CAALFM_CR05180CA); succinate dehydrogenase (ubiquinone) cytochrome b560 subunit: CaO19.1480 (CAALFM_C201690WA); succinate dehydrogenase (ubiquinone) membrane anchor subunit: CaO19.4468 (CAALFM_C103940WA), SDH4 (CAALFM_C505280CA).
L-Threonine <=> Glycine. L-Threonine <=> Glycine + Acetaldehyde (R00751, EC 4.1.2.48). Catalysed by threonine aldolase: GLY1 (CAALFM_C110450WA), CaO19.6305 (CAALFM_CR04880WA).
L-Threonine <=> 2-Oxobutanoate. L-Threonine <=> 2-Oxobutanoate + Ammonia (R00996, EC 4.3.1.19). Catalysed by threonine dehydratase: ILV1; L-serine/L-threonine ammonia-lyase: CHA1, CaO19.7404.
Fe-coproporphyrin III <=> Coproporphyrin III. Fe-coproporphyrin III + 2 H+ <=> Coproporphyrin III + Fe2+ (R11329, EC 4.99.1.9). Catalysed by protoporphyrin/coproporphyrin ferrochelatase: HEM15.
Aminofructose 6-phosphate <=> Iminoerythrose 4-phosphate. Aminofructose 6-phosphate + D-Ribose 5-phosphate <=> Iminoerythrose 4-phosphate + Sedoheptulose 7-phosphate (R06590, EC 2.2.1.1). Catalysed by transketolase: TKL1.
Cadaverine <=> 5-Aminopentanal. Cadaverine + H2O + Oxygen <=> 5-Aminopentanal + Ammonia + Hydrogen peroxide (R06740, EC 1.4.3.21). Catalysed by primary-amine oxidase: AMO1, AMO2.
AMP <=> ADP. ADP + H2O <=> AMP + Orthophosphate (R00122, EC 3.6.1.5). Catalysed by Golgi apyrase: CaO19.2915.
AMP <=> ADP. ATP + AMP <=> 2 ADP (R00127, EC 2.7.4.3). Catalysed by adenylate kinase: ADK1 (CAALFM_C601910WA); adenylate kinase: HBR1 (CAALFM_C100340WA).
AMP <=> IMP. AMP + H2O <=> IMP + Ammonia (R00181, EC 3.5.4.6). Catalysed by AMP deaminase: CaO19.891 (CAALFM_C203360WA).
IMP <=> 1-(5'-Phosphoribosyl)-5-formamido-4-imidazolecarboxamide. IMP + H2O <=> 1-(5'-Phosphoribosyl)-5-formamido-4-imidazolecarboxamide (R01127, EC 3.5.4.10). Catalysed by phosphoribosylaminoimidazolecarboxamide formyltransferase / IMP cyclohydrolase: ADE17 (CAALFM_CR04090CA).
IMP <=> Xanthosine 5'-phosphate. IMP + NAD+ + H2O <=> Xanthosine 5'-phosphate + NADH + H+ (R01130, EC 1.1.1.205). Catalysed by IMP dehydrogenase: IMH3 (CAALFM_C206390CA).
Xanthosine 5'-phosphate <=> Xanthine. Xanthosine 5'-phosphate + Diphosphate <=> Xanthine + 5-Phospho-alpha-D-ribose 1-diphosphate (R02142, EC 2.4.2.8). Catalysed by hypoxanthine phosphoribosyltransferase: HPT1 (CAALFM_C202740CA).
Xanthosine 5'-phosphate <=> Xanthosine. Xanthosine 5'-phosphate + H2O <=> Xanthosine + Orthophosphate (R02719, EC 3.1.3.5). Catalysed by 5'/3'-nucleotidase: PHO100 (CAALFM_C107430WA).
Xanthosine <=> Xanthine. Xanthosine + Orthophosphate <=> Xanthine + alpha-D-Ribose 1-phosphate (R02297, EC 2.4.2.1). Catalysed by purine-nucleoside phosphorylase: PNP1 (CAALFM_C303180CA).
AMP <=> ADP. Nucleoside triphosphate + AMP <=> NDP + ADP (R00333, EC 2.7.4.10). Catalysed by nucleoside-triphosphate--adenylate kinase: CaO19.7118 (CAALFM_C700060CA).
L-Asparagine <=> L-Aspartate. L-Asparagine + H2O <=> L-Aspartate + Ammonia (R00485, EC 3.5.1.1). Catalysed by L-asparaginase: CaO19.7593 (CAALFM_CR10170CA).
Sulfate <=> Adenylyl sulfate. ATP + Sulfate <=> Diphosphate + Adenylyl sulfate (R00529, EC 2.7.7.4). Catalysed by sulfate adenylyltransferase: MET3 (CAALFM_C113870WA).
L-Asparagine <=> L-Aspartate. ATP + L-Aspartate + L-Glutamine + H2O <=> AMP + Diphosphate + L-Asparagine + L-Glutamate (R00578, EC 6.3.5.4). Catalysed by asparagine synthase (glutamine-hydrolysing): ASN1 (CAALFM_C209060CA).
Ethanol <=> Acetaldehyde. Ethanol + NADP+ <=> Acetaldehyde + NADPH + H+ (R00746, EC 1.1.1.2). Catalysed by alcohol dehydrogenase (NADP+): CaO19.5517 (CAALFM_C602480WA).
Ethanol <=> Acetaldehyde. Ethanol + NAD+ <=> Acetaldehyde + NADH + H+ (R00754, EC 1.1.1.1). Catalysed by S-(hydroxymethyl)glutathione dehydrogenase / alcohol dehydrogenase: FDH3 (CAALFM_CR10250CA); alcohol dehydrogenase, propanol-preferring: ADH2 (CAALFM_C108330CA), ADH3 (CAALFM_C204470WA), CaO19.4504 (CAALFM_C204480WA), ADH1 (CAALFM_C505050WA), ADH5 (CAALFM_CR02070CA).
5-Phosphoribosylamine <=> 5-Phospho-alpha-D-ribose 1-diphosphate. 5-Phosphoribosylamine + Diphosphate + L-Glutamate <=> L-Glutamine + 5-Phospho-alpha-D-ribose 1-diphosphate + H2O (R01072, EC 2.4.2.14). Catalysed by amidophosphoribosyltransferase: ADE4 (CAALFM_C107710CA).
L-Leucine <=> 4-Methyl-2-oxopentanoate. L-Leucine + 2-Oxoglutarate <=> 4-Methyl-2-oxopentanoate + L-Glutamate (R01090, EC 2.6.1.42). Catalysed by branched-chain amino acid aminotransferase: BAT21, BAT22.
Butanoyl-CoA <=> Crotonoyl-CoA. Butanoyl-CoA + FAD <=> FADH2 + Crotonoyl-CoA (R01175, EC 1.3.3.6, 1.3.8.7). Catalysed by acyl-CoA oxidase: PXP2, POX1-3, POX1; acyl-CoA dehydrogenase: CaO19.7288 (CAALFM_CR08920WA).
alpha-D-Glucose <=> beta-D-Glucose (R01602, EC 5.1.3.3). Catalysed by aldose 1-epimerase: GAL10 (CAALFM_C102150WA).
beta-D-Glucose <=> beta-D-Glucose 6-phosphate. ATP + beta-D-Glucose <=> ADP + beta-D-Glucose 6-phosphate (R01600, EC 2.7.1.1). Catalysed by hexokinase: HXK1, HXK2, GLK1, GLK4.
Apo-[acyl-carrier protein] <=> Acyl-carrier protein. CoA + Apo-[acyl-carrier protein] <=> Adenosine 3',5'-bisphosphate + Acyl-carrier protein (R01625, EC 2.7.8.7). Catalysed by holo-[acyl-carrier protein] synthase: PPT2 (CAALFM_C109480WA).
alpha-D-Glucose <=> alpha-D-Glucose 6-phosphate. ATP + alpha-D-Glucose <=> ADP + alpha-D-Glucose 6-phosphate (R01786, EC 2.7.1.1). Catalysed by hexokinase: HXK1, HXK2, GLK1, GLK4.
Homoisocitrate <=> 2-Oxoadipate. Homoisocitrate + NAD+ <=> 2-Oxoadipate + CO2 + NADH + H+ (R01934, EC 1.1.1.87). Catalysed by homoisocitrate dehydrogenase: LYS12 (CAALFM_CR01400WA).
2-Hexaprenyl-3-methyl-5-hydroxy-6-methoxy-1,4-benzoquinone <=> Ubiquinone-6. 2-Hexaprenyl-3-methyl-5-hydroxy-6-methoxy-1,4-benzoquinone + S-Adenosyl-L-methionine <=> Ubiquinone-6 + S-Adenosyl-L-homocysteine (R02175, EC 2.1.1.64). Catalysed by polyprenyldihydroxybenzoate methyltransferase / 3-demethylubiquinol 3-O-methyltransferase: COQ3.
N-Acetylornithine <=> N-Acetyl-L-glutamate 5-semialdehyde. N-Acetylornithine + 2-Oxoglutarate <=> N-Acetyl-L-glutamate 5-semialdehyde + L-Glutamate (R02283, EC 2.6.1.11). Catalysed by acetylornithine aminotransferase: ARG8 (CAALFM_C405070CA).
Prunasin <=> Mandelonitrile. Prunasin + H2O <=> Mandelonitrile + D-Glucose (R02558, EC 3.2.1.21). Catalysed by beta-glucosidase: CaO19.1664, BGL22.
(R,R)-Butane-2,3-diol <=> (R)-Acetoin. (R,R)-Butane-2,3-diol + NAD+ <=> (R)-Acetoin + NADH + H+ (R02946, EC 1.1.1.4). Catalysed by (R,R)-butanediol dehydrogenase / meso-butanediol dehydrogenase / diacetyl reductase: IFE1 (CAALFM_C104750WA), IFE2 (CAALFM_CR05340CA).
Prunasin <=> Amygdalin. Prunasin + D-Glucose <=> Amygdalin + H2O (R02985, EC 3.2.1.21). Catalysed by beta-glucosidase: CaO19.1664, BGL22.
(S)-2-Methylbutanoyl-CoA <=> 2-Methylbut-2-enoyl-CoA. (S)-2-Methylbutanoyl-CoA + Acceptor <=> 2-Methylbut-2-enoyl-CoA + Reduced acceptor (R03172, EC 1.3.8.7). Catalysed by acyl-CoA dehydrogenase: CaO19.7288.
5-Phosphoribosylamine <=> 5'-Phosphoribosylglycinamide. ATP + 5-Phosphoribosylamine + Glycine <=> ADP + Orthophosphate + 5'-Phosphoribosylglycinamide (R04144, EC 6.3.4.13). Catalysed by phosphoribosylamine--glycine ligase / phosphoribosylformylglycinamidine cyclo-ligase: ADE5 (CAALFM_C107890CA).
5'-Phosphoribosylglycinamide <=> 5'-Phosphoribosyl-N-formylglycinamide. 10-Formyltetrahydrofolate + 5'-Phosphoribosylglycinamide <=> Tetrahydrofolate + 5'-Phosphoribosyl-N-formylglycinamide (R04325, EC 2.1.2.2). Catalysed by phosphoribosylglycinamide formyltransferase: ADE8 (CAALFM_C203090CA).
5'-Phosphoribosyl-N-formylglycinamide <=> 2-(Formamido)-N1-(5'-phosphoribosyl)acetamidine. ATP + 5'-Phosphoribosyl-N-formylglycinamide + L-Glutamine + H2O <=> ADP + Orthophosphate + 2-(Formamido)-N1-(5'-phosphoribosyl)acetamidine + L-Glutamate (R04463, EC 6.3.5.3). Catalysed by phosphoribosylformylglycinamidine synthase: ADE6 (CAALFM_CR04740CA).
2-(Formamido)-N1-(5'-phosphoribosyl)acetamidine <=> Aminoimidazole ribotide. ATP + 2-(Formamido)-N1-(5'-phosphoribosyl)acetamidine <=> ADP + Orthophosphate + Aminoimidazole ribotide (R04208, EC 6.3.3.1). Catalysed by phosphoribosylamine--glycine ligase / phosphoribosylformylglycinamidine cyclo-ligase: ADE5.
1-(5-Phospho-D-ribosyl)-5-amino-4-imidazolecarboxylate <=> Aminoimidazole ribotide. 1-(5-Phospho-D-ribosyl)-5-amino-4-imidazolecarboxylate <=> Aminoimidazole ribotide + CO2 (R04209, EC 4.1.1.21). Catalysed by phosphoribosylaminoimidazole carboxylase: ADE2 (CAALFM_C304520CA).
1-(5-Phospho-D-ribosyl)-5-amino-4-imidazolecarboxylate <=> 1-(5'-Phosphoribosyl)-5-amino-4-(N-succinocarboxamide)-imidazole. ATP + 1-(5-Phospho-D-ribosyl)-5-amino-4-imidazolecarboxylate + L-Aspartate <=> ADP + Orthophosphate + 1-(5'-Phosphoribosyl)-5-amino-4-(N-succinocarboxamide)-imidazole (R04591, EC 6.3.2.6). Catalysed by phosphoribosylaminoimidazole-succinocarboxamide synthase: ADE1 (CAALFM_CR00510CA).
1-(5'-Phosphoribosyl)-5-amino-4-(N-succinocarboxamide)-imidazole <=> 1-(5'-Phosphoribosyl)-5-amino-4-imidazolecarboxamide. 1-(5'-Phosphoribosyl)-5-amino-4-(N-succinocarboxamide)-imidazole <=> Fumarate + 1-(5'-Phosphoribosyl)-5-amino-4-imidazolecarboxamide (R04559, EC 4.3.2.2). Catalysed by adenylosuccinate lyase: ADE13 (CAALFM_CR06150CA).
1-(5'-Phosphoribosyl)-5-amino-4-imidazolecarboxamide <=> 1-(5'-Phosphoribosyl)-5-formamido-4-imidazolecarboxamide. 10-Formyltetrahydrofolate + 1-(5'-Phosphoribosyl)-5-amino-4-imidazolecarboxamide <=> Tetrahydrofolate + 1-(5'-Phosphoribosyl)-5-formamido-4-imidazolecarboxamide (R04560, EC 2.1.2.3). Catalysed by phosphoribosylaminoimidazolecarboxamide formyltransferase / IMP cyclohydrolase: ADE17.
Homoisocitrate <=> (Z)-But-1-ene-1,2,4-tricarboxylate. Homoisocitrate <=> (Z)-But-1-ene-1,2,4-tricarboxylate + H2O (R04371, EC 4.2.1.36). Catalysed by homoaconitate hydratase: LYS4 (CAALFM_C404410CA).
Lathosterol <=> 7-Dehydrocholesterol. Lathosterol + 2 Ferrocytochrome b5 + Oxygen + 2 H+ <=> 7-Dehydrocholesterol + 2 Ferricytochrome b5 + 2 H2O (R07215, EC 1.14.19.20). Catalysed by Delta7-sterol 5-desaturase: ERG3.
meso-2,3-Butanediol <=> (S)-Acetoin. meso-2,3-Butanediol + NAD+ <=> (S)-Acetoin + NADH + H+ (R10504, EC 1.1.1.-). Catalysed by (R,R)-butanediol dehydrogenase / meso-butanediol dehydrogenase / diacetyl reductase: IFE1, IFE2.
Very-long-chain (3R)-3-hydroxyacyl-CoA <=> Very-long-chain 3-oxoacyl-CoA. Very-long-chain (3R)-3-hydroxyacyl-CoA + NADP+ <=> Very-long-chain 3-oxoacyl-CoA + NADPH + H+ (R10826, EC 1.1.1.330). Catalysed by 17beta-estradiol 17-dehydrogenase / very-long-chain 3-oxoacyl-CoA reductase: CaO19.3859 (CAALFM_CR06070WA).
Very-long-chain (3R)-3-hydroxyacyl-CoA <=> Very-long-chain trans-2,3-dehydroacyl-CoA. Very-long-chain (3R)-3-hydroxyacyl-CoA <=> Very-long-chain trans-2,3-dehydroacyl-CoA + H2O (R10827, EC 4.2.1.134). Catalysed by very-long-chain (3R)-3-hydroxyacyl-CoA dehydratase: CaO19.5157 (CAALFM_C703040WA), CaO19.5156 (CAALFM_C703050WA).
Very-long-chain trans-2,3-dehydroacyl-CoA <=> Very-long-chain acyl-CoA. Very-long-chain acyl-CoA + NADP+ <=> Very-long-chain trans-2,3-dehydroacyl-CoA + NADPH + H+ (R10828, EC 1.3.1.93). Catalysed by very-long-chain enoyl-CoA reductase: CaO19.3293 (CAALFM_C101050CA).
UDP-glucose <=> D-Glucose 1-phosphate. UTP + D-Glucose 1-phosphate <=> Diphosphate + UDP-glucose (R00289, EC 2.7.7.9). Catalysed by UTP--glucose-1-phosphate uridylyltransferase: UGP1 (CAALFM_CR04660CA).
UDP-glucose <=> Amylose. UDP-glucose + Amylose <=> UDP + Amylose (R00292, EC 2.4.1.11). Catalysed by glycogen synthase: GSY1 (CAALFM_CR00780CA); glycogenin: CaO19.3325 (CAALFM_C101360CA), GLG2 (CAALFM_C306450WA).
D-Fructose <=> D-Fructose 6-phosphate. ATP + D-Fructose <=> ADP + D-Fructose 6-phosphate (R00760, EC 2.7.1.1). Catalysed by hexokinase: HXK1, HXK2, GLK1, GLK4.
Sucrose <=> D-Fructose. Sucrose + H2O <=> D-Fructose + D-Glucose (R00801, EC 3.2.1.10, 3.2.1.20). Catalysed by oligo-1,6-glucosidase: MAL2 (CAALFM_CR10790WA); alpha-glucosidase: GCA1 (CAALFM_C110290WA), GCA2 (CAALFM_C110550CA), MAL2 (CAALFM_CR10790WA).
UDP-glucose <=> alpha,alpha'-Trehalose 6-phosphate. UDP-glucose + alpha-D-Glucose 6-phosphate <=> UDP + alpha,alpha'-Trehalose 6-phosphate (R02737, EC 2.4.1.15). Catalysed by trehalose 6-phosphate synthase: TPS1 (CAALFM_CR05720WA); trehalose 6-phosphate synthase/phosphatase: TPS2 (CAALFM_C103380WA).
alpha,alpha'-Trehalose 6-phosphate <=> alpha,alpha-Trehalose. alpha,alpha'-Trehalose 6-phosphate + H2O <=> alpha,alpha-Trehalose + Orthophosphate (R02778, EC 3.1.3.12). Catalysed by trehalose 6-phosphate synthase/phosphatase: TPS2.
Episterol + 2 Ferrocytochrome b5 + Oxygen + 2 H+ <=> 5,7,24(28)-Ergostatrienol + 2 Ferricytochrome b5 + 2 H2O (R07505). Catalysed by Delta7-sterol 5-desaturase: ERG3.
Enzyme N6-(dihydrolipoyl)lysine + NAD+ <=> Enzyme N6-(lipoyl)lysine + NADH + H+ (R07618, EC 1.8.1.4). Catalysed by dihydrolipoyl dehydrogenase: LPD1.

Other genes on the map
PDC12 (CAALFM_C401850CA): Pdc12p [K01568; EC 4.1.1.1]
PDC11 (CAALFM_C406570CA): indolepyruvate decarboxylase 1 [K01568; EC 4.1.1.1]
CaO19.2988 (CAALFM_C102970WA): hypothetical protein [K20247; EC 4.4.1.36]
TPS3 (CAALFM_C210690WA): trehalose 6-phosphate synthase/phosphatase complex subunit [K22337]

Modules complete in this genome
Valine/isoleucine biosynthesis, pyruvate => valine / 2-oxobutanoate => isoleucine (M00019)
Shikimate pathway, phosphoenolpyruvate + erythrose-4P => chorismate (M00022)
Tryptophan biosynthesis, chorismate => tryptophan (M00023)
Phenylalanine biosynthesis, chorismate => phenylpyruvate => phenylalanine (M00024)
C10-C20 isoprenoid biosynthesis, non-plant eukaryotes (M00367)
Histidine biosynthesis, PRPP => histidine (M00026)
Glyoxylate cycle (M00012)
Ergocalciferol biosynthesis, FPP => ergosterol/ergocalciferol (M00102)
Threonine biosynthesis, aspartate => homoserine => threonine (M00018)
C5 isoprenoid biosynthesis, mevalonate pathway (M00095)
Leucine biosynthesis, 2-oxoisovalerate => 2-oxoisocaproate (M00432)
Heme biosynthesis, animals and fungi, glycine => heme (M00868)

Related pathways
Glycolysis / Gluconeogenesis; Citrate cycle (TCA cycle); Pentose phosphate pathway; Ascorbate and aldarate metabolism; Steroid biosynthesis; Ubiquinone and other terpenoid-quinone biosynthesis; Arginine biosynthesis; Purine metabolism; Alanine, aspartate and glutamate metabolism; Glycine, serine and threonine metabolism; Monobactam biosynthesis; Cysteine and methionine metabolism; Valine, leucine and isoleucine degradation; Valine, leucine and isoleucine biosynthesis; Lysine biosynthesis; Carbapenem biosynthesis; Histidine metabolism; Tryptophan metabolism; Phenylalanine, tyrosine and tryptophan biosynthesis; Phosphonate and phosphinate metabolism; Cyanoamino acid metabolism; Starch and sucrose metabolism; Glycerophospholipid metabolism; alpha-Linolenic acid metabolism; Glyoxylate and dicarboxylate metabolism; Butanoate metabolism; Riboflavin metabolism; Pantothenate and CoA biosynthesis; Porphyrin metabolism; Terpenoid backbone biosynthesis; Sesquiterpenoid and triterpenoid biosynthesis; Biosynthesis of various plant secondary metabolites
